One subsystem of gapfilled (petemeng/metagenomics-best-practices), a genome-scale metabolic model of an organism or community that the file does not name: 6 reactions and 1 gene.
The model file names no subsystems; reactions are grouped by the subsystem or pathway that their identifiers have in BiGG, VMH, KEGG or MetaCyc, so a group may be only a fragment of its pathway.

1. Calcium / sodium antiporter (1:1)
   Calcium [cytosol] + Sodium [periplasm] <-> Calcium [periplasm] + Sodium [cytosol]
   Genes: SGB_018__k141_21863_11

2. Hydrogen sulfide oxidation
   Hydrogen sulfide + 2 O2 -> 2 H+ + Sulfate  (cytosol)
   Genes: none (spontaneous)

3. Ammonia reversible transport (periplasm)
   Ammonium [periplasm] <-> Ammonium [cytosol]
   Genes: none (spontaneous)

4. O2 transport via diffusion (periplasm)
   O2 [periplasm] <-> O2 [cytosol]
   Genes: none (spontaneous)

5. Ferroxidase, EC 1.16.3.1
   4 Fe2+ + 4 H+ + O2 <-> 4 Iron (Fe3+) + 2 H2O  (cytosol)

6. Ferroxidase, EC 1.16.3.1
   4 Fe2+ + 4 H+ + O2 <-> 4 Iron (Fe3+) + 2 H2O  (periplasm)

Subsystem: Inorganic Ion Transport and Metabolism